Nucleotide metabolism - Microbacterium sp. XT11
KEGG pathway mix01232
Organism: Microbacterium sp. XT11 (Prokaryotes > Bacteria > Actinomycetota > Microbacterium)
Derived from the reference map by orthology, which does not show that the pathway is active here.
Only part of this genome's gene assignments is listed here.
Class: Pathway map

## Deoxyribonucleotide biosynthesis, ADP/GDP/CDP/UDP => dATP/dGTP/dCTP/dUTP (module M00053, partly present)
1. ADP => dADP. dADP + Thioredoxin disulfide + H2O <=> Thioredoxin + ADP (R02017, EC 1.17.4.1). Catalysed by ribonucleoside-diphosphate reductase beta chain: AB663_003302.
2. dADP <=> dATP. ATP + dADP <=> ADP + dATP (R01137, EC 2.7.4.6). Catalysed by nucleoside-diphosphate kinase: AB663_002824.
3. New starting compound: GDP => dGDP. dGDP + Thioredoxin disulfide + H2O <=> GDP + Thioredoxin (R02019, EC 1.17.4.1). Catalysed by ribonucleoside-diphosphate reductase beta chain: AB663_003302.
4. dGDP <=> dGTP. ATP + dGDP <=> ADP + dGTP (R01857, EC 2.7.4.6). Catalysed by nucleoside-diphosphate kinase: AB663_002824.
5. New starting compound: CDP => dCDP. dCDP + Thioredoxin disulfide + H2O <=> Thioredoxin + CDP (R02024, EC 1.17.4.1). Catalysed by ribonucleoside-diphosphate reductase beta chain: AB663_003302.
6. dCDP <=> dCTP. ATP + dCDP <=> ADP + dCTP (R02326, EC 2.7.4.6). Catalysed by nucleoside-diphosphate kinase: AB663_002824.
7. New starting compound: UDP <=> dUDP. dUDP + Thioredoxin disulfide + H2O <=> Thioredoxin + UDP (R02018, EC 1.17.4.1). Catalysed by ribonucleoside-diphosphate reductase beta chain: AB663_003302.
8. dUDP <=> dUTP. ATP + dUDP <=> ADP + dUTP (R02331, EC 2.7.4.6). Catalysed by nucleoside-diphosphate kinase: AB663_002824.

## Guanine ribonucleotide biosynthesis, IMP => GDP,GTP (module M00050, partly present)
1. IMP => Xanthosine 5'-phosphate. IMP + NAD+ + H2O <=> Xanthosine 5'-phosphate + NADH + H+ (R01130, EC 1.1.1.205). Catalysed by IMP dehydrogenase: AB663_001631.
2. Xanthosine 5'-phosphate => GMP. ATP + Xanthosine 5'-phosphate + Ammonia <=> AMP + Diphosphate + GMP (R01230, EC 6.3.5.2). Catalysed by GMP synthase (glutamine-hydrolysing): AB663_000245. Alternatively: ATP + Xanthosine 5'-phosphate + L-Glutamine + H2O <=> AMP + Diphosphate + GMP + L-Glutamate (R01231, EC 6.3.5.2). Catalysed by GMP synthase (glutamine-hydrolysing): AB663_000245.
3. GMP <=> GDP. Reaction R00332.
4. GDP <=> GTP. ATP + GDP <=> ADP + GTP (R00330, EC 2.7.4.6). Catalysed by nucleoside-diphosphate kinase: AB663_002824.

## Adenine ribonucleotide degradation, AMP => Urate (module M00958, partly present)
1. AMP => IMP. Reaction R00181.
2. IMP => Inosine. IMP + H2O <=> Inosine + Orthophosphate (R01126, EC 3.1.3.5). Catalysed by 5'-nucleotidase: AB663_000569.
3. From the substrate of step 1: AMP => Adenosine. AMP + H2O <=> Adenosine + Orthophosphate (R00183, EC 3.1.3.5). Catalysed by 5'-nucleotidase: AB663_000569.
4. Adenosine => Inosine. Adenosine + H2O <=> Inosine + Ammonia (R01560, EC 3.5.4.4). Catalysed by adenosine deaminase: AB663_003199.
5. Inosine <=> Hypoxanthine. Inosine + Orthophosphate <=> Hypoxanthine + alpha-D-Ribose 1-phosphate (R01863, EC 2.4.2.1). Catalysed by purine-nucleoside phosphorylase: AB663_003186.
6. Hypoxanthine => Xanthine. Reaction R01768 or R01769.
7. Xanthine => Urate. Reaction R02103 or R02107.

## Adenine ribonucleotide biosynthesis, IMP => ADP,ATP (module M00049, partly present)
1. IMP => N6-(1,2-Dicarboxyethyl)-AMP. GTP + IMP + L-Aspartate <=> GDP + Orthophosphate + N6-(1,2-Dicarboxyethyl)-AMP (R01135, EC 6.3.4.4). Catalysed by adenylosuccinate synthase: AB663_000970.
2. N6-(1,2-Dicarboxyethyl)-AMP => AMP. Reaction R01083.
3. AMP <=> ADP. ATP + AMP <=> 2 ADP (R00127, EC 2.7.4.3). Catalysed by adenylate kinase: AB663_000148.
4. ADP <=> ATP. ATP + NDP <=> ADP + Nucleoside triphosphate (R00331, EC 2.7.4.6). Catalysed by nucleoside-diphosphate kinase: AB663_002824.

## Pyrimidine ribonucleotide biosynthesis, UMP => UDP/UTP,CDP/CTP (module M00052, partly present)
1. UMP <=> UDP. ATP + UMP <=> ADP + UDP (R00158, EC 2.7.4.22). Catalysed by uridylate kinase: AB663_002405.
2. UDP <=> UTP. ATP + UDP <=> ADP + UTP (R00156, EC 2.7.4.6). Catalysed by nucleoside-diphosphate kinase: AB663_002824.
3. UTP => CTP. Reaction R00571 or R00573.
4. CTP <=> CDP. ATP + CDP <=> ADP + CTP (R00570, EC 2.7.4.6). Catalysed by nucleoside-diphosphate kinase: AB663_002824.

## Guanine ribonucleotide degradation, GMP => Urate (module M00959, partly present)
1. GMP => Guanosine. GMP + H2O <=> Guanosine + Orthophosphate (R01227, EC 3.1.3.5). Catalysed by 5'-nucleotidase: AB663_000569.
2. Guanosine <=> Guanine. Guanosine + Orthophosphate <=> Guanine + alpha-D-Ribose 1-phosphate (R02147, EC 2.4.2.1). Catalysed by purine-nucleoside phosphorylase: AB663_003186.
3. Guanine => Xanthine. Reaction R01676.
4. Xanthine => Urate. Reaction R02103 or R02107.

## Further reactions
  dUMP => dTMP. dUMP + 5,10-Methylenetetrahydrofolate <=> Dihydrofolate + dTMP (R02101, EC 2.1.1.45). Catalysed by thymidylate synthase: AB663_002204.
  dTDP <=> dTTP. ATP + dTDP <=> ADP + dTTP (R02093, EC 2.7.4.6). Catalysed by nucleoside-diphosphate kinase: AB663_002824.
  Adenine <=> AMP. AMP + Diphosphate <=> Adenine + 5-Phospho-alpha-D-ribose 1-diphosphate (R00190, EC 2.4.2.7). Catalysed by adenine phosphoribosyltransferase: AB663_001196.
  Hypoxanthine => IMP. IMP + Diphosphate <=> Hypoxanthine + 5-Phospho-alpha-D-ribose 1-diphosphate (R01132, EC 2.4.2.8). Catalysed by hypoxanthine phosphoribosyltransferase: AB663_001364.
  GMP => IMP. IMP + Ammonia + NADP+ <=> GMP + NADPH + H+ (R01134, EC 1.7.1.7). Catalysed by GMP reductase: AB663_002071.
  dGMP => Deoxyguanosine. dGMP + H2O <=> Deoxyguanosine + Orthophosphate (R01968, EC 3.1.3.5). Catalysed by 5'-nucleotidase: AB663_000569.
  Deoxyguanosine <=> Guanine. Deoxyguanosine + Orthophosphate <=> Guanine + 2-Deoxy-D-ribose 1-phosphate (R01969, EC 2.4.2.1). Catalysed by purine-nucleoside phosphorylase: AB663_003186.
  Guanine => GMP. GMP + Diphosphate <=> Guanine + 5-Phospho-alpha-D-ribose 1-diphosphate (R01229, EC 2.4.2.8). Catalysed by hypoxanthine phosphoribosyltransferase: AB663_001364.
  Uracil => UMP. UMP + Diphosphate <=> Uracil + 5-Phospho-alpha-D-ribose 1-diphosphate (R00966, EC 2.4.2.9). Catalysed by uracil phosphoribosyltransferase: AB663_001510; pyrimidine operon attenuation protein / uracil phosphoribosyltransferase: AB663_002538.
  UMP => Uridine. UMP + H2O <=> Uridine + Orthophosphate (R00963, EC 3.1.3.5). Catalysed by 5'-nucleotidase: AB663_000569.
  CMP => Cytidine. CMP + H2O <=> Cytidine + Orthophosphate (R00511, EC 3.1.3.5). Catalysed by 5'-nucleotidase: AB663_000569.
  CMP <=> CDP. ATP + CMP <=> ADP + CDP (R00512, EC 2.7.4.25). Catalysed by CMP/dCMP kinase: AB663_003018.
  Cytidine => Uridine. Cytidine + H2O <=> Uridine + Ammonia (R01878, EC 3.5.4.5). Catalysed by cytidine deaminase: AB663_003201.
  dUMP => Deoxyuridine. dUMP + H2O <=> Deoxyuridine + Orthophosphate (R02102, EC 3.1.3.5). Catalysed by 5'-nucleotidase: AB663_000569.
  dCMP => Deoxycytidine. dCMP + H2O <=> Deoxycytidine + Orthophosphate (R01664, EC 3.1.3.5). Catalysed by 5'-nucleotidase: AB663_000569.
  dCMP <=> dCDP. ATP + dCMP <=> ADP + dCDP (R01665, EC 2.7.4.25). Catalysed by CMP/dCMP kinase: AB663_003018.
  Deoxycytidine => Deoxyuridine. Deoxycytidine + H2O <=> Deoxyuridine + Ammonia (R02485, EC 3.5.4.5). Catalysed by cytidine deaminase: AB663_003201.
  dTMP => Thymidine. dTMP + H2O <=> Thymidine + Orthophosphate (R01569, EC 3.1.3.5). Catalysed by 5'-nucleotidase: AB663_000569.
  Thymidine <=> Thymine. Thymidine + Orthophosphate <=> Thymine + 2-Deoxy-D-ribose 1-phosphate (R01570, EC 2.4.2.4). Catalysed by thymidine phosphorylase: AB663_003200.
  Adenosine <=> Adenine. Adenosine + Orthophosphate <=> Adenine + alpha-D-Ribose 1-phosphate (R01561, EC 2.4.2.1). Catalysed by purine-nucleoside phosphorylase: AB663_003186.
  Xanthine => Xanthosine 5'-phosphate. Xanthosine 5'-phosphate + Diphosphate <=> Xanthine + 5-Phospho-alpha-D-ribose 1-diphosphate (R02142, EC 2.4.2.8). Catalysed by hypoxanthine phosphoribosyltransferase: AB663_001364.
  Xanthosine 5'-phosphate => Xanthosine. Xanthosine 5'-phosphate + H2O <=> Xanthosine + Orthophosphate (R02719, EC 3.1.3.5). Catalysed by 5'-nucleotidase: AB663_000569.
  Xanthosine <=> Xanthine. Xanthosine + Orthophosphate <=> Xanthine + alpha-D-Ribose 1-phosphate (R02297, EC 2.4.2.1). Catalysed by purine-nucleoside phosphorylase: AB663_003186.
  XTP => Xanthosine 5'-phosphate. XTP + H2O <=> Xanthosine 5'-phosphate + Diphosphate (R02720, EC 3.6.1.66). Catalysed by XTP/dITP diphosphohydrolase: AB663_003167.
  dIDP <=> dITP. ATP + dIDP <=> ADP + dITP (R03530, EC 2.7.4.6). Catalysed by nucleoside-diphosphate kinase: AB663_002824.
  dITP => 2'-Deoxyinosine 5'-phosphate. dITP + H2O <=> 2'-Deoxyinosine 5'-phosphate + Diphosphate (R03531, EC 3.6.1.66). Catalysed by XTP/dITP diphosphohydrolase: AB663_003167.
  2'-Deoxyinosine 5'-phosphate => Deoxyinosine. 2'-Deoxyinosine 5'-phosphate + H2O <=> Deoxyinosine + Orthophosphate (R12958, EC 3.1.3.5). Catalysed by 5'-nucleotidase: AB663_000569.
  Deoxyinosine <=> Hypoxanthine. Deoxyinosine + Orthophosphate <=> Hypoxanthine + 2-Deoxy-D-ribose 1-phosphate (R02748, EC 2.4.2.1). Catalysed by purine-nucleoside phosphorylase: AB663_003186.
  IDP <=> ITP. ATP + IDP <=> ADP + ITP (R00722, EC 2.7.4.6). Catalysed by nucleoside-diphosphate kinase: AB663_002824.
  dAMP <=> dADP. ATP + dAMP <=> ADP + dADP (R01547, EC 2.7.4.3). Catalysed by adenylate kinase: AB663_000148.
  dAMP => Deoxyadenosine. dAMP + H2O <=> Deoxyadenosine + Orthophosphate (R02088, EC 3.1.3.5). Catalysed by 5'-nucleotidase: AB663_000569.
  Deoxyadenosine => Deoxyinosine. Deoxyadenosine + H2O <=> Deoxyinosine + Ammonia (R02556, EC 3.5.4.4). Catalysed by adenosine deaminase: AB663_003199.
  Deoxyadenosine <=> Adenine. Deoxyadenosine + Orthophosphate <=> Adenine + 2-Deoxy-D-ribose 1-phosphate (R02557, EC 2.4.2.1). Catalysed by purine-nucleoside phosphorylase: AB663_003186.
